Starch and sucrose metabolism in Escherichia fergusonii ATCC 35469
Subsystem of AGORA 1.03 Escherichia fergusonii ATCC 35469, a genome-scale metabolic model of Escherichia fergusonii ATCC 35469. It holds 22 reactions and 17 genes.

1. Amylomaltase (maltotriose) (AMALT1), EC 2.4.1.25
   Maltose + maltotriose -> D-glucose + Maltotetraose  (cytosol)
   Genes: g.2499.peg.2051

2. beta-glucosidase (methyl-alpha-D-glucoside) (MADGBG)
   H2O + alpha-Methyl-D-glucoside <-> D-glucose + methanol  (cytosol)
   Genes: g.2499.peg.3111

3. beta-glucosidase (MBDGBG)
   H2O + beta-Methylglucoside <-> D-glucose + methanol  (cytosol)
   Genes: g.2499.peg.3111

4. Amylomaltase (maltotetraose) (AMALT2), EC 2.4.1.25
   Maltose + Maltotetraose -> D-glucose + maltopentaose  (cytosol)
   Genes: g.2499.peg.2051

5. Amylomaltase (maltopentaose) (AMALT3), EC 2.4.1.25
   Maltose + maltopentaose -> D-glucose + Maltohexaose  (cytosol)
   Genes: g.2499.peg.2051

6. Amylomaltase (maltohexaose) (AMALT4), EC 2.4.1.25
   Maltose + Maltohexaose -> D-glucose + maltoheptaose  (cytosol)
   Genes: g.2499.peg.2051

7. Maltodextrin phosphorylase (maltoheptaose) (MLTP3), EC 2.4.1.1
   maltoheptaose + phosphate <-> D-Glucose 1-phosphate + Maltohexaose  (cytosol)
   Genes: g.2499.peg.2734

8. 3 phospho D glyceroyl phosphate alpha D glucose 1 phosphate 6 phosphotransferase (G16BPS)
   3-Phospho-D-glyceroyl phosphate + D-Glucose 1-phosphate <-> 3-Phospho-D-glycerate + Alpha-D-Glucose 1,6-bisphosphate  (cytosol)
   Genes: g.2499.peg.3000

9. Maltodextrin phosphorylase (maltopentaose) (MLTP1), EC 2.4.1.1
   maltopentaose + phosphate <-> D-Glucose 1-phosphate + Maltotetraose  (cytosol)
   Genes: g.2499.peg.2734

10. Maltodextrin phosphorylase (maltohexaose) (MLTP2), EC 2.4.1.1
   Maltohexaose + phosphate <-> D-Glucose 1-phosphate + maltopentaose  (cytosol)
   Genes: g.2499.peg.2734

11. 1,4-beta-D-Glucan glucohydrolase (BGLA), EC 3.2.1.21, 3.2.1.74
   cellobiose + H2O -> 2 D-glucose  (cytosol)
   Genes: g.2499.peg.3111

12. 1,4-beta-D-Glucan glucohydrolase, reversible (BGLAr)
   cellobiose + H2O <-> 2 beta D-glucose  (cytosol)
   Genes: g.2499.peg.3111 or g.2499.peg.1425

13. beta-glucoside kinase, cellobiose kinase (CELLBK)
   ATP + cellobiose -> 6-Phospho-beta-D-glucosyl-(1,4)-D-glucose + ADP + H+  (cytosol)
   Genes: g.2499.peg.630

14. glycogen synthase (ADPGlc) (GLCS1), EC 2.4.1.21
   ADP alpha-D-glucoside(2-) -> ADP + Glycogen + H+  (cytosol)
   Genes: g.2499.peg.2495

15. glycogen phosphorylase (GLCP)
   Glycogen + phosphate -> D-Glucose 1-phosphate  (cytosol)
   Genes: g.2499.peg.2734 or g.2499.peg.2152

16. Alpha-Glucosidase (MALT), EC 3.2.1.20
   H2O + Maltose -> 2 D-glucose  (cytosol)
   Genes: g.2499.peg.1780 or g.2499.peg.1885

17. maltose-6-phosphate hydrolase (MALT6PH)
   H2O + Maltose 6-phosphate -> D-Glucose 6-phosphate + D-glucose  (cytosol)
   Genes: g.2499.peg.3861

18. alpha,alpha-trehalose-phosphate synthase (UDP-forming) (TRE6PS), EC 2.4.1.15
   D-Glucose 6-phosphate + UDPglucose -> H+ + alpha,alpha-Trehalose 6-phosphate + UDP  (cytosol)
   Genes: g.2499.peg.148

19. trehalose-6-phosphate hydrolase (TRE6PH), EC 3.2.1.122, 3.2.1.93
   H2O + alpha,alpha-Trehalose 6-phosphate -> D-Glucose 6-phosphate + D-glucose  (cytosol)
   Genes: g.2499.peg.3112

20. trehalose-phosphatase (TRE6PP), EC 3.1.3.12
   H2O + alpha,alpha-Trehalose 6-phosphate -> phosphate + Trehalose  (cytosol)
   Genes: g.2499.peg.942

21. Alpha, Alpha-Trehalase (TREH), EC 3.2.1.28
   H2O + Trehalose -> 2 D-glucose  (cytosol)
   Genes: g.2499.peg.650 or g.2499.peg.2059

22. UDPglucose Pyrophosphohydrolase (UDPGP), EC 3.6.1.45, 3.6.1.8, 3.6.1.9
   H2O + UDPglucose -> D-Glucose 1-phosphate + 2 H+ + UMP  (cytosol)
   Genes: g.2499.peg.3668